Cardiolipin Biosynthesis CL(10:0/11:0/i-16:0/a-17:0) (SMP0176345, PW178037)

Organism: Homo sapiens
Category: Metabolic

Description
Cardiolipin (CL) is an important component of the inner mitochondrial membrane where it constitutes about 20% of the total lipid composition. It is essential for the optimal function of numerous enzymes that are involved in mitochondrial energy metabolism (Wikipedia). Cardiolipin biosynthesis occurs mainly in the mitochondria, but there also exists an alternative synthesis route for CDP-diacylglycerol that takes place in the endoplasmic reticulum. This second route may supplement this pathway. All membrane-localized enzymes are coloured dark green in the image. First, dihydroxyacetone phosphate (or glycerone phosphate) from glycolysis is used by the cytosolic enzyme glycerol-3-phosphate dehydrogenase [NAD(+)] to synthesize sn-glycerol 3-phosphate. Second, the mitochondrial outer membrane enzyme glycerol-3-phosphate acyltransferase esterifies an acyl-group to the sn-1 position of sn-glycerol 3-phosphate to form 1-acyl-sn-glycerol 3-phosphate (lysophosphatidic acid or LPA). Third, the enzyme 1-acyl-sn-glycerol-3-phosphate acyltransferase converts LPA into phosphatidic acid (PA or 1,2-diacyl-sn-glycerol 3-phosphate) by esterifying an acyl-group to the sn-2 position of the glycerol backbone. PA is then transferred to the inner mitochondrial membrane to continue cardiolipin synthesis. Fourth, magnesium-dependent phosphatidate cytidylyltransferase catalyzes the conversion of PA into CDP-diacylglycerol. Fifth, CDP-diacylglycerol--glycerol-3-phosphate 3-phosphatidyltransferase synthesizes phosphatidylglycerophosphate (PGP). Sixth, phosphatidylglycerophosphatase and protein-tyrosine phosphatase dephosphorylates PGP to form phosphatidylglycerol (PG). Last, cardiolipin synthase catalyzes the synthesis of cardiolipin by transferring a phosphatidyl group from a second CDP-diacylglycerol to PG. It requires a divalent metal cation cofactor.

Reactions among these elements
1. Dihydroxyacetone phosphate + NADH => Glycerol 3-phosphate + NAD; catalyst: Glycerol-3-phosphate dehydrogenase [NAD(+)], cytoplasmic (GPD1)
2. Decanoyl-CoA + Glycerol 3-phosphate => Coenzyme A + LysoPA(10:0/0:0); catalyst: Glycerol-3-phosphate acyltransferase (GPAM), glycerol-3-phosphate acyltransferase

Proteins
Glycerol-3-phosphate dehydrogenase [NAD(+)], cytoplasmic (GPD1, P21695); 1-Acyl-sn-glycerol-3-phosphate acyltransferase epsilon (AGPAT5, Q9NUQ2); Phosphatidate cytidylyltransferase 2 (CDS2, O95674); CDP-diacylglycerol--glycerol-3-phosphate 3-phosphatidyltransferase, mitochondrial (PGS1, Q32NB8); Phosphatidylglycerophosphatase and protein-tyrosine phosphatase 1 (PTPMT1, Q8WUK0); Cardiolipin synthase (CRLS1, Q9UJA2); Glycerol-3-phosphate acyltransferase

Genes in the diagram
GPAM

Metabolites
CDP-DG(i-16:0/a-17:0); Coenzyme A; Cytidine monophosphate; Cytidine triphosphate; Decanoyl-CoA; Dihydroxyacetone phosphate; Glycerol 3-phosphate; Hydrogen Ion; LysoPA(10:0/0:0); NAD; NADH; PG(16:0/16:0); Phosphate; Pyrophosphate; Undecanoyl-CoA; Water

References
PMID 16678169, PMID 21173190, PMID 22409430, PMID 18238778, PMID 16460752, PMID 24549054, PMID 7772607, PMID 14702039, PMID 17974005